One subsystem of AGORA2 Escherichia coli KTE191, a genome-scale metabolic model of Escherichia coli KTE191, version 2.01: 1138 reactions (part 2 of 6).

reaction | equation | compartment | EC | gene rule | PMID
2-oxoglutarate reversible transport via symport, periplasmatic | 2-Oxoglutarate [periplasm] + H+ [periplasm] ⇌ 2-Oxoglutarate [cytosol] + H+ [cytosol] | several | - | - | -
L-alanyl-L-aspartate diffusion extracellular to periplasm | L-alanyl-L-aspartate [extracellular space] ⇌ L-alanyl-L-aspartate [periplasm] | several | - | - | -
L-alanyl-L-aspartate transport via ABC system, periplasmatic | L-alanyl-L-aspartate [periplasm] + ATP [cytosol] + H2O [cytosol] → ADP [cytosol] + L-alanyl-L-aspartate [cytosol] + H+ [cytosol] + phosphate [cytosol] | several | - | - | -
L-alanyl-L-glutamine diffusion extracellular to periplasm | L-alanyl-L-glutamine [extracellular space] ⇌ L-alanyl-L-glutamine [periplasm] | several | - | - | -
L-alanyl-L-glutamine transport via ABC system, periplasmatic | L-alanyl-L-glutamine [periplasm] + ATP [cytosol] + H2O [cytosol] → ADP [cytosol] + L-alanyl-L-glutamine [cytosol] + H+ [cytosol] + phosphate [cytosol] | several | - | - | -
L-alanyl-L-glutamate diffusion extracellular to periplasm | L-alanyl-L-glutamate [extracellular space] ⇌ L-alanyl-L-glutamate [periplasm] | several | - | - | -
L-alanyl-L-glutamate transport via ABC system, periplasmatic | L-alanyl-L-glutamate [periplasm] + ATP [cytosol] + H2O [cytosol] → ADP [cytosol] + L-alanyl-L-glutamate [cytosol] + H+ [cytosol] + phosphate [cytosol] | several | - | - | -
L-alanylglycine diffusion extracellular to periplasm | L-alanylglycine [extracellular space] ⇌ L-alanylglycine [periplasm] | several | - | - | -
L-alanylglycine transport via ABC system, periplasmatic | L-alanylglycine [periplasm] + ATP [cytosol] + H2O [cytosol] → ADP [cytosol] + L-alanylglycine [cytosol] + H+ [cytosol] + phosphate [cytosol] | several | - | - | -
L-alanyl-L-histidine diffusion extracellular to periplasm | L-alanyl-L-histidine [extracellular space] ⇌ L-alanyl-L-histidine [periplasm] | several | - | - | -
L-alanyl-L-histidine transport via ABC system, periplasmatic | L-alanyl-L-histidine [periplasm] + ATP [cytosol] + H2O [cytosol] → ADP [cytosol] + L-alanyl-L-histidine [cytosol] + H+ [cytosol] + phosphate [cytosol] | several | - | - | -
L-alanyl-L-leucine diffusion extracellular to periplasm | L-alanyl-L-leucine [extracellular space] ⇌ L-alanyl-L-leucine [periplasm] | several | - | - | -
L-alanyl-L-leucine transport via ABC system, periplasmatic | L-alanyl-L-leucine [periplasm] + ATP [cytosol] + H2O [cytosol] → ADP [cytosol] + L-alanyl-L-leucine [cytosol] + H+ [cytosol] + phosphate [cytosol] | several | - | - | -
L-alanyl-L-threonine diffusion extracellular to periplasm | L-alanyl-L-threonine [extracellular space] ⇌ L-alanyl-L-threonine [periplasm] | several | - | - | -
L-alanyl-L-threonine transport via ABC system, periplasmatic | L-alanyl-L-threonine [periplasm] + ATP [cytosol] + H2O [cytosol] → ADP [cytosol] + L-alanyl-L-threonine [cytosol] + H+ [cytosol] + phosphate [cytosol] | several | - | - | -
D-alanine diffusion extracellular to periplasm | D-alanine [extracellular space] ⇌ D-alanine [periplasm] | several | - | - | -
D-Alanine Transport via Proton Symport, periplasmatic | D-alanine [periplasm] + H+ [periplasm] ⇌ D-alanine [cytosol] + H+ [cytosol] | several | - | - | -
L-alanine diffusion extracellular to periplasm | L-alanine [extracellular space] ⇌ L-alanine [periplasm] | several | - | - | -
Transport of Alanine via Pat4, periplasmatic | L-alanine [periplasm] ⇌ L-alanine [cytosol] | several | - | - | -
L-alanine transport in via proton symport, periplasmatic | L-alanine [periplasm] + H+ [periplasm] → L-alanine [cytosol] + H+ [cytosol] | several | - | - | -
Allantoin diffusion extracellular to periplasm | Allantoin [extracellular space] ⇌ Allantoin [periplasm] | several | - | - | -
Allatoin transport in via proton symport, periplasmatic | Allantoin [periplasm] + H+ [periplasm] ⇌ Allantoin [cytosol] + H+ [cytosol] | several | - | - | -
4-Hydroxyalprazolam Glucuronide diffusion extracellular to periplasm | 4-Hydroxyalprazolam Glucuronide [extracellular space] ⇌ 4-Hydroxyalprazolam Glucuronide [periplasm] | several | - | - | -
Glucuronate transport in via proton symport 4-Hydroxyalprazolam Glucuronide, periplasmatic | 4-Hydroxyalprazolam Glucuronide [periplasm] + H+ [periplasm] → 4-Hydroxyalprazolam Glucuronide [cytosol] + H+ [cytosol] | several | - | - | -
beta-glucuronidase reaction product export 4-Hydroxyalprazolam, periplasmatic | 4-Hydroxyalprazolam [cytosol] → 4-Hydroxyalprazolam [periplasm] | several | - | - | -
4-Hydroxyalprazolam diffusion extracellular to periplasm | 4-Hydroxyalprazolam [extracellular space] ⇌ 4-Hydroxyalprazolam [periplasm] | several | - | - | -
Alpha-Hydroxyalprazolam Glucuronide diffusion extracellular to periplasm | Alpha-Hydroxyalprazolam Glucuronide [extracellular space] ⇌ Alpha-Hydroxyalprazolam Glucuronide [periplasm] | several | - | - | -
Glucuronate transport in via proton symport Alpha-Hydroxyalprazolam Glucuronide, periplasmatic | Alpha-Hydroxyalprazolam Glucuronide [periplasm] + H+ [periplasm] → Alpha-Hydroxyalprazolam Glucuronide [cytosol] + H+ [cytosol] | several | - | - | -
beta-glucuronidase reaction product export Alpha-Hydroxyalprazolam, periplasmatic | Alpha-Hydroxyalprazolam [cytosol] → Alpha-Hydroxyalprazolam [periplasm] | several | - | - | -
Alpha-Hydroxyalprazolam diffusion extracellular to periplasm | Alpha-Hydroxyalprazolam [extracellular space] ⇌ Alpha-Hydroxyalprazolam [periplasm] | several | - | - | -
Desmethylalfentanil Glucuronide (AM14 Glucuronide) diffusion extracellular to periplasm | Desmethylalfentanil Glucuronide (AM14 Glucuronide) [extracellular space] ⇌ Desmethylalfentanil Glucuronide (AM14 Glucuronide) [periplasm] | several | - | - | -
Glucuronate transport in via proton symport Desmethylalfentanil Glucuronide (AM14 Glucuronide), periplasmatic | Desmethylalfentanil Glucuronide (AM14 Glucuronide) [periplasm] + H+ [periplasm] → Desmethylalfentanil Glucuronide (AM14 Glucuronide) [cytosol] + H+ [cytosol] | several | - | - | -
beta-glucuronidase reaction product export Desmethylalfentanil (AM14), periplasmatic | Desmethylalfentanil (AM14) [cytosol] → Desmethylalfentanil (AM14) [periplasm] | several | - | - | -
Desmethylalfentanil (AM14) diffusion extracellular to periplasm | Desmethylalfentanil (AM14) [extracellular space] ⇌ Desmethylalfentanil (AM14) [periplasm] | several | - | - | -
beta-glucuronidase reaction product export AM1c (cyclosporine), periplasmatic | AM1c (cyclosporine) [cytosol] → AM1c (cyclosporine) [periplasm] | several | - | - | -
AM1c (cyclosporine) diffusion extracellular to periplasm | AM1c (cyclosporine) [extracellular space] ⇌ AM1c (cyclosporine) [periplasm] | several | - | - | -
AM1c-glucuronide (cyclosporine) diffusion extracellular to periplasm | AM1c-glucuronide (cyclosporine) [extracellular space] ⇌ AM1c-glucuronide (cyclosporine) [periplasm] | several | - | - | -
Glucuronate transport in via proton symport AM1c-glucuronide (cyclosporine), periplasmatic | AM1c-glucuronide (cyclosporine) [periplasm] + H+ [periplasm] → AM1c-glucuronide (cyclosporine) [cytosol] + H+ [cytosol] | several | - | - | -
N-(4-Hydroxyphenyl)Propanamide Glucuronide (AM5 Glucuronide) diffusion extracellular to periplasm | N-(4-Hydroxyphenyl)Propanamide Glucuronide (AM5 Glucuronide) [extracellular space] ⇌ N-(4-Hydroxyphenyl)Propanamide Glucuronide (AM5 Glucuronide) [periplasm] | several | - | - | -
Glucuronate transport in via proton symport N-(4-Hydroxyphenyl)Propanamide Glucuronide (AM5 Glucuronide), periplasmatic | N-(4-Hydroxyphenyl)Propanamide Glucuronide (AM5 Glucuronide) [periplasm] + H+ [periplasm] → N-(4-Hydroxyphenyl)Propanamide Glucuronide (AM5 Glucuronide) [cytosol] + H+ [cytosol] | several | - | - | -
beta-glucuronidase reaction product export N-(4-Hydroxyphenyl)Propanamide (AM5), periplasmatic | N-(4-Hydroxyphenyl)Propanamide (AM5) [cytosol] → N-(4-Hydroxyphenyl)Propanamide (AM5) [periplasm] | several | - | - | -
N-(4-Hydroxyphenyl)Propanamide (AM5) diffusion extracellular to periplasm | N-(4-Hydroxyphenyl)Propanamide (AM5) [extracellular space] ⇌ N-(4-Hydroxyphenyl)Propanamide (AM5) [periplasm] | several | - | - | -
Desmethylnoralfentanil Glucuronide (AM6 Glucuronide) diffusion extracellular to periplasm | Desmethylnoralfentanil Glucuronide (AM6 Glucuronide) [extracellular space] ⇌ Desmethylnoralfentanil Glucuronide (AM6 Glucuronide) [periplasm] | several | - | - | -
Glucuronate transport in via proton symport Desmethylnoralfentanil Glucuronide (AM6 Glucuronide), periplasmatic | Desmethylnoralfentanil Glucuronide (AM6 Glucuronide) [periplasm] + H+ [periplasm] → Desmethylnoralfentanil Glucuronide (AM6 Glucuronide) [cytosol] + H+ [cytosol] | several | - | - | -
beta-glucuronidase reaction product export Desmethylnoralfentanil (AM6), periplasmatic | Desmethylnoralfentanil (AM6) [cytosol] → Desmethylnoralfentanil (AM6) [periplasm] | several | - | - | -
Desmethylnoralfentanil (AM6) diffusion extracellular to periplasm | Desmethylnoralfentanil (AM6) [extracellular space] ⇌ Desmethylnoralfentanil (AM6) [periplasm] | several | - | - | -
Carboxylamiodarone Glucuronide (M19) diffusion extracellular to periplasm | Carboxylamiodarone Glucuronide (M19) [extracellular space] ⇌ Carboxylamiodarone Glucuronide (M19) [periplasm] | several | - | - | -
Glucuronate transport in via proton symport Carboxylamiodarone Glucuronide (M19), periplasmatic | Carboxylamiodarone Glucuronide (M19) [periplasm] + H+ [periplasm] → Carboxylamiodarone Glucuronide (M19) [cytosol] + H+ [cytosol] | several | - | - | -
beta-glucuronidase reaction product export Carboxylamiodarone (M12), periplasmatic | Carboxylamiodarone (M12) [cytosol] → Carboxylamiodarone (M12) [periplasm] | several | - | - | -
Carboxylamiodarone (M12) diffusion extracellular to periplasm | Carboxylamiodarone (M12) [extracellular space] ⇌ Carboxylamiodarone (M12) [periplasm] | several | - | - | -
Amiodarone Glucuronide (M16) diffusion extracellular to periplasm | Amiodarone Glucuronide (M16) [extracellular space] ⇌ Amiodarone Glucuronide (M16) [periplasm] | several | - | - | -
Glucuronate transport in via proton symport Amiodarone Glucuronide (M16), periplasmatic | Amiodarone Glucuronide (M16) [periplasm] + H+ [periplasm] → Amiodarone Glucuronide (M16) [cytosol] + H+ [cytosol] | several | - | - | -
beta-glucuronidase reaction product export Amiodarone, periplasmatic | Amiodarone [cytosol] → Amiodarone [periplasm] | several | - | - | -
Amiodarone diffusion extracellular to periplasm | Amiodarone [extracellular space] ⇌ Amiodarone [periplasm] | several | - | - | -
Amantadine M6 Glucuronide diffusion extracellular to periplasm | Amantadine M6 Glucuronide [extracellular space] ⇌ Amantadine M6 Glucuronide [periplasm] | several | - | - | -
Glucuronate transport in via proton symport Amantadine M6 Glucuronide, periplasmatic | Amantadine M6 Glucuronide [periplasm] + H+ [periplasm] → Amantadine M6 Glucuronide [cytosol] + H+ [cytosol] | several | - | - | -
beta-glucuronidase reaction product export Oxidation Product Of M3 M6, periplasmatic | Oxidation Product Of M3 M6 [cytosol] → Oxidation Product Of M3 M6 [periplasm] | several | - | - | -
Oxidation Product Of M3 M6 diffusion extracellular to periplasm | Oxidation Product Of M3 M6 [extracellular space] ⇌ Oxidation Product Of M3 M6 [periplasm] | several | - | - | -
4-Aminobenzoylglycine Glucuronide diffusion extracellular to periplasm | 4-Aminobenzoylglycine Glucuronide [extracellular space] ⇌ 4-Aminobenzoylglycine Glucuronide [periplasm] | several | - | - | -
Glucuronate transport in via proton symport 4-Aminobenzoylglycine Glucuronide, periplasmatic | 4-Aminobenzoylglycine Glucuronide [periplasm] + H+ [periplasm] → 4-Aminobenzoylglycine Glucuronide [cytosol] + H+ [cytosol] | several | - | - | -
beta-glucuronidase reaction product export 4-Aminobenzoylglycine, periplasmatic | 4-Aminobenzoylglycine [cytosol] → 4-Aminobenzoylglycine [periplasm] | several | - | - | -
4-Aminobenzoylglycine diffusion extracellular to periplasm | 4-Aminobenzoylglycine [extracellular space] ⇌ 4-Aminobenzoylglycine [periplasm] | several | - | - | -
L-arabinose diffusion extracellular to periplasm | L-arabinose [extracellular space] ⇌ L-arabinose [periplasm] | several | - | - | -
L-arabinose transport via ABC system, periplasmatic | L-arabinose [periplasm] + ATP [cytosol] + H2O [cytosol] → ADP [cytosol] + L-arabinose [cytosol] + H+ [cytosol] + phosphate [cytosol] | several | 3.6.3.17 | - | -
Arbutin diffusion extracellular to periplasm | Arbutin [extracellular space] ⇌ Arbutin [periplasm] | several | - | - | -
arbutin transport via PEP:Pyr PTS, periplasmatic | Arbutin [periplasm] + Phosphoenolpyruvate [cytosol] → Arbutin 6-phosphate [cytosol] + Pyruvate [cytosol] | several | - | - | -
L-arginine diffusion extracellular to periplasm | L-arginine [extracellular space] ⇌ L-arginine [periplasm] | several | - | - | -
Y+Lat2 Utilized Transport, periplasmatic | L-arginine [periplasm] + Ornithine [cytosol] ⇌ L-arginine [cytosol] + Ornithine [periplasm] | several | - | - | -
ornithine transport via ABC system, periplasmatic | ATP [cytosol] + H2O [cytosol] + Ornithine [periplasm] → ADP [cytosol] + H+ [cytosol] + Ornithine [cytosol] + phosphate [cytosol] | several | 3.6.3.21 | - | -
putrescine/ornithine antiporter, periplasmatic | Ornithine [cytosol] + Putrescine [periplasm] ⇌ Ornithine [periplasm] + Putrescine [cytosol] | several | - | - | -
Ornithine diffusion extracellular to periplasm | Ornithine [extracellular space] ⇌ Ornithine [periplasm] | several | - | - | -
putrescine excretion (cytosol to extracellular), periplasmatic | Putrescine [cytosol] → Putrescine [periplasm] | several | - | - | -
Putrescine-ABC transport, periplasmatic | ATP [cytosol] + H2O [cytosol] + Putrescine [periplasm] → ADP [cytosol] + H+ [cytosol] + phosphate [cytosol] + Putrescine [cytosol] | several | 3.6.3.31 | - | -
putrescine transport in via proton symport, periplasmatic | H+ [periplasm] + Putrescine [periplasm] → H+ [cytosol] + Putrescine [cytosol] | several | - | - | -
Putrescine diffusion extracellular to periplasm | Putrescine [extracellular space] ⇌ Putrescine [periplasm] | several | - | - | -
L-asparagine diffusion extracellular to periplasm | L-asparagine [extracellular space] ⇌ L-asparagine [periplasm] | several | - | - | -
L-asparagine reversible transport via proton symport, periplasmatic | L-asparagine [periplasm] + H+ [periplasm] ⇌ L-asparagine [cytosol] + H+ [cytosol] | several | - | - | -
L-aspartate diffusion extracellular to periplasm | L-aspartate [extracellular space] ⇌ L-aspartate [periplasm] | several | - | - | -
L-aspartate transport via ABC system, periplasmatic | L-aspartate [periplasm] + ATP [cytosol] + H2O [cytosol] → ADP [cytosol] + L-aspartate [cytosol] + H+ [cytosol] + phosphate [cytosol] | several | 3.6.3.21 | - | -
Aspartate transport via proton symport (2 H) irreversible, periplasmatic | L-aspartate [periplasm] + 2 H+ [periplasm] → L-aspartate [cytosol] + 2 H+ [cytosol] | several | - | - | -
L-asparate transport via proton symport (3 H), periplasmatic | L-aspartate [periplasm] + 3 H+ [periplasm] → L-aspartate [cytosol] + 3 H+ [cytosol] | several | - | - | -
beta-glucuronidase reaction product export atorvastatin-acid, periplasmatic | atorvastatin-acid [cytosol] → atorvastatin-acid [periplasm] | several | - | - | -
atorvastatin-acid diffusion extracellular to periplasm | atorvastatin-acid [extracellular space] ⇌ atorvastatin-acid [periplasm] | several | - | - | -
atorvastatin-acyl-glucuronide / G2 diffusion extracellular to periplasm | atorvastatin-acyl-glucuronide / G2 [extracellular space] ⇌ atorvastatin-acyl-glucuronide / G2 [periplasm] | several | - | - | -
Glucuronate transport in via proton symport atorvastatin-acyl-glucuronide / G2, periplasmatic | atorvastatin-acyl-glucuronide / G2 [periplasm] + H+ [periplasm] → atorvastatin-acyl-glucuronide / G2 [cytosol] + H+ [cytosol] | several | - | - | -
atorvastatin-ether-glucuronide -G1 diffusion extracellular to periplasm | atorvastatin-ether-glucuronide -G1 [extracellular space] ⇌ atorvastatin-ether-glucuronide -G1 [periplasm] | several | - | - | -
Glucuronate transport in via proton symport atorvastatin-ether-glucuronide -G1, periplasmatic | atorvastatin-ether-glucuronide -G1 [periplasm] + H+ [periplasm] → atorvastatin-ether-glucuronide -G1 [cytosol] + H+ [cytosol] | several | - | - | -
atorvastatin-lactone-ether-glucuronide / G3 diffusion extracellular to periplasm | atorvastatin-lactone-ether-glucuronide / G3 [extracellular space] ⇌ atorvastatin-lactone-ether-glucuronide / G3 [periplasm] | several | - | - | -
Glucuronate transport in via proton symport atorvastatin-lactone-ether-glucuronide / G3, periplasmatic | atorvastatin-lactone-ether-glucuronide / G3 [periplasm] + H+ [periplasm] → atorvastatin-lactone-ether-glucuronide / G3 [cytosol] + H+ [cytosol] | several | - | - | -
beta-glucuronidase reaction product export atorvastatin-lactone, periplasmatic | atorvastatin-lactone [cytosol] → atorvastatin-lactone [periplasm] | several | - | - | -
atorvastatin-lactone diffusion extracellular to periplasm | atorvastatin-lactone [extracellular space] ⇌ atorvastatin-lactone [periplasm] | several | - | - | -
Bis-(P-Hydroxy-Phenyl)-Pyridyl-2-Methane Glucuronide diffusion extracellular to periplasm | Bis-(P-Hydroxy-Phenyl)-Pyridyl-2-Methane Glucuronide [extracellular space] ⇌ Bis-(P-Hydroxy-Phenyl)-Pyridyl-2-Methane Glucuronide [periplasm] | several | - | - | -
Glucuronate transport in via proton symport Bis-(P-Hydroxy-Phenyl)-Pyridyl-2-Methane Glucuronide, periplasmatic | Bis-(P-Hydroxy-Phenyl)-Pyridyl-2-Methane Glucuronide [periplasm] + H+ [periplasm] → Bis-(P-Hydroxy-Phenyl)-Pyridyl-2-Methane Glucuronide [cytosol] + H+ [cytosol] | several | - | - | -
beta-glucuronidase reaction product export (Bis-(P-Hydroxyphenyl)-Pyridyl-2-Methane, periplasmatic | (Bis-(P-Hydroxyphenyl)-Pyridyl-2-Methane [cytosol] → (Bis-(P-Hydroxyphenyl)-Pyridyl-2-Methane [periplasm] | several | - | - | -
(Bis-(P-Hydroxyphenyl)-Pyridyl-2-Methane diffusion extracellular to periplasm | (Bis-(P-Hydroxyphenyl)-Pyridyl-2-Methane [extracellular space] ⇌ (Bis-(P-Hydroxyphenyl)-Pyridyl-2-Methane [periplasm] | several | - | - | -
beta-glucuronidase reaction product export BILR 355, periplasmatic | BILR 355 [cytosol] → BILR 355 [periplasm] | several | - | - | -
BILR 355 diffusion extracellular to periplasm | BILR 355 [extracellular space] ⇌ BILR 355 [periplasm] | several | - | - | -
BILR M10 diffusion extracellular to periplasm | BILR M10 [extracellular space] ⇌ BILR M10 [periplasm] | several | - | - | -
Glucuronate transport in via proton symport BILR M10, periplasmatic | BILR M10 [periplasm] + H+ [periplasm] → BILR M10 [cytosol] + H+ [cytosol] | several | - | - | -
BILR M12 diffusion extracellular to periplasm | BILR M12 [extracellular space] ⇌ BILR M12 [periplasm] | several | - | - | -
Glucuronate transport in via proton symport BILR M12, periplasmatic | BILR M12 [periplasm] + H+ [periplasm] → BILR M12 [cytosol] + H+ [cytosol] | several | - | - | -
beta-glucuronidase reaction product export BILR M14, periplasmatic | BILR M14 [cytosol] → BILR M14 [periplasm] | several | - | - | -
BILR M14 diffusion extracellular to periplasm | BILR M14 [extracellular space] ⇌ BILR M14 [periplasm] | several | - | - | -
BILR M15 diffusion extracellular to periplasm | BILR M15 [extracellular space] ⇌ BILR M15 [periplasm] | several | - | - | -
Glucuronate transport in via proton symport BILR M15, periplasmatic | BILR M15 [periplasm] + H+ [periplasm] → BILR M15 [cytosol] + H+ [cytosol] | several | - | - | -
BILR M16 diffusion extracellular to periplasm | BILR M16 [extracellular space] ⇌ BILR M16 [periplasm] | several | - | - | -
Glucuronate transport in via proton symport BILR M16, periplasmatic | BILR M16 [periplasm] + H+ [periplasm] → BILR M16 [cytosol] + H+ [cytosol] | several | - | - | -
beta-glucuronidase reaction product export BILR M7, periplasmatic | BILR M7 [cytosol] → BILR M7 [periplasm] | several | - | - | -
BILR M7 diffusion extracellular to periplasm | BILR M7 [extracellular space] ⇌ BILR M7 [periplasm] | several | - | - | -
Bosentan Glucuronide diffusion extracellular to periplasm | Bosentan Glucuronide [extracellular space] ⇌ Bosentan Glucuronide [periplasm] | several | - | - | -
Glucuronate transport in via proton symport Bosentan Glucuronide, periplasmatic | Bosentan Glucuronide [periplasm] + H+ [periplasm] → Bosentan Glucuronide [cytosol] + H+ [cytosol] | several | - | - | -
beta-glucuronidase reaction product export Bosentan, periplasmatic | Bosentan [cytosol] → Bosentan [periplasm] | several | - | - | -
Bosentan diffusion extracellular to periplasm | Bosentan [extracellular space] ⇌ Bosentan [periplasm] | several | - | - | -
Biotin diffusion extracellular to periplasm | Biotin [extracellular space] ⇌ Biotin [periplasm] | several | - | - | -
Biotin uptake via permease (reversible), periplasmatic | Biotin [periplasm] ⇌ Biotin [cytosol] | several | - | - | -
butanesulfonate diffusion extracellular to periplasm | butanesulfonate [extracellular space] ⇌ butanesulfonate [periplasm] | several | - | - | -
butanesulfonate transport via ABC system, periplasmatic | ATP [cytosol] + butanesulfonate [periplasm] + H2O [cytosol] → ADP [cytosol] + butanesulfonate [cytosol] + H+ [cytosol] + phosphate [cytosol] | several | - | - | -
butyrate diffusion extracellular to periplasm | Butyrate [extracellular space] ⇌ Butyrate [periplasm] | several | - | - | -
Butyrate Transport via Proton Symport, Reversible, periplasmatic | Butyrate [periplasm] + H+ [periplasm] ⇌ Butyrate [cytosol] + H+ [cytosol] | several | - | - | -
Benzamide transport via proton symport, periplasm | Benzamide [periplasm] + H+ [periplasm] ⇌ Benzamide [cytosol] + H+ [cytosol] | several | - | - | -
Benzoic Acid Glucuronide diffusion extracellular to periplasm | Benzoic Acid Glucuronide [extracellular space] ⇌ Benzoic Acid Glucuronide [periplasm] | several | - | - | -
Glucuronate transport in via proton symport Benzoic Acid Glucuronide, periplasmatic | Benzoic Acid Glucuronide [periplasm] + H+ [periplasm] → Benzoic Acid Glucuronide [cytosol] + H+ [cytosol] | several | - | - | -
beta-glucuronidase reaction product export Benzoate, periplasmatic | benzoate [cytosol] → benzoate [periplasm] | several | - | - | -
benzoate diffusion extracellular to periplasm | benzoate [extracellular space] ⇌ benzoate [periplasm] | several | - | - | -
chenodeoxycholate diffusion extracellular to periplasm | chenodeoxycholate [extracellular space] ⇌ chenodeoxycholate [periplasm] | several | - | - | -
Bile acid transport, chenodeoxycholate, periplasmatic | chenodeoxycholate [periplasm] + H+ [periplasm] ⇌ chenodeoxycholate [cytosol] + H+ [cytosol] | several | - | - | -
calcium(2+) diffusion extracellular to periplasm | calcium(2+) [extracellular space] ⇌ calcium(2+) [periplasm] | several | 3.6.3.8 | - | -
Calcium transport via proton antiport, irreversible, periplasmatic | calcium(2+) [periplasm] + H+ [cytosol] → calcium(2+) [cytosol] + H+ [periplasm] | several | - | - | -
S-carboxy ibuprofen glucuronide diffusion extracellular to periplasm | S-carboxy ibuprofen glucuronide [extracellular space] ⇌ S-carboxy ibuprofen glucuronide [periplasm] | several | - | - | -
Glucuronate transport in via proton symport (in),S-carboxy ibuprofen glucuronide, periplasmatic | S-carboxy ibuprofen glucuronide [periplasm] + H+ [periplasm] → S-carboxy ibuprofen glucuronide [cytosol] + H+ [cytosol] | several | - | - | -
beta-glucuronidase reaction product export,S-carboxy ibuprofen, periplasmatic | S-carboxy ibuprofen [cytosol] → S-carboxy ibuprofen [periplasm] | several | - | - | -
S-carboxy ibuprofen diffusion extracellular to periplasm | S-carboxy ibuprofen [extracellular space] ⇌ S-carboxy ibuprofen [periplasm] | several | - | - | -
Cob(I)alamin diffusion extracellular to periplasm | Cob(I)alamin [extracellular space] ⇌ Cob(I)alamin [periplasm] | several | - | - | -
Cob(1)alamin transport via ABC system, periplasmatic | ATP [cytosol] + Cob(I)alamin [periplasm] + H2O [cytosol] → ADP [cytosol] + Cob(I)alamin [cytosol] + H+ [cytosol] + phosphate [cytosol] | several | 3.6.3.33 | - | -
Cobalamin secretion, periplasmatic | Cob(I)alamin [cytosol] → Cob(I)alamin [periplasm] | several | - | - | -
Cob(II)alamin diffusion extracellular to periplasm | Cob(II)alamin [extracellular space] ⇌ Cob(II)alamin [periplasm] | several | - | - | -
Cob(II)alamin transport via ABC system, periplasmatic | ATP [cytosol] + Cob(II)alamin [periplasm] + H2O [cytosol] → ADP [cytosol] + Cob(II)alamin [cytosol] + H+ [cytosol] + phosphate [cytosol] | several | - | - | -
Carbamazepine Glucuronide diffusion extracellular to periplasm | Carbamazepine Glucuronide [extracellular space] ⇌ Carbamazepine Glucuronide [periplasm] | several | - | - | -
Glucuronate transport in via proton symport Carbamazepine Glucuronide, periplasmatic | Carbamazepine Glucuronide [periplasm] + H+ [periplasm] → Carbamazepine Glucuronide [cytosol] + H+ [cytosol] | several | - | - | -
beta-glucuronidase reaction product export Carbamazepine, periplasmatic | Carbamazepine [cytosol] → Carbamazepine [periplasm] | several | - | - | -
Carbamazepine diffusion extracellular to periplasm | Carbamazepine [extracellular space] ⇌ Carbamazepine [periplasm] | several | - | - | -
cadmium transport out via ABC system, periplasmatic | ATP [cytosol] + Cadmium [cytosol] + H2O [cytosol] → ADP [cytosol] + Cadmium [periplasm] + H+ [cytosol] + phosphate [cytosol] | several | - | - | -
Cadmium diffusion extracellular to periplasm | Cadmium [extracellular space] ⇌ Cadmium [periplasm] | several | - | - | -
CD6168 Glucuronide diffusion extracellular to periplasm | CD6168 Glucuronide [extracellular space] ⇌ CD6168 Glucuronide [periplasm] | several | - | - | -
Glucuronate transport in via proton symport CD6168 Glucuronide, periplasmatic | CD6168 Glucuronide [periplasm] + H+ [periplasm] → CD6168 Glucuronide [cytosol] + H+ [cytosol] | several | - | - | -
beta-glucuronidase reaction product export CD6168, periplasmatic | CD6168 [cytosol] → CD6168 [periplasm] | several | - | - | -
CD6168 diffusion extracellular to periplasm | CD6168 [extracellular space] ⇌ CD6168 [periplasm] | several | - | - | -
cellobiose diffusion extracellular to periplasm | cellobiose [extracellular space] ⇌ cellobiose [periplasm] | several | - | - | -
cellobiose transport via PEPPyr PTS, periplasmatic | cellobiose [periplasm] + Phosphoenolpyruvate [cytosol] → 6-Phospho-beta-D-glucosyl-(1,4)-D-glucose [cytosol] + Pyruvate [cytosol] | several | - | - | -
L-cysteinylglycine diffusion extracellular to periplasm | L-cysteinylglycine [extracellular space] ⇌ L-cysteinylglycine [periplasm] | several | - | - | -
L-cysteinylglycine transport via ABC system, periplasmatic | ATP [cytosol] + L-cysteinylglycine [periplasm] + H2O [cytosol] → ADP [cytosol] + L-cysteinylglycine [cytosol] + H+ [cytosol] + phosphate [cytosol] | several | - | - | -
Chloramphenicol 3-Glucuronide diffusion extracellular to periplasm | Chloramphenicol 3-Glucuronide [extracellular space] ⇌ Chloramphenicol 3-Glucuronide [periplasm] | several | - | - | -
Glucuronate transport in via proton symport Chloramphenicol 3-Glucuronide, periplasmatic | Chloramphenicol 3-Glucuronide [periplasm] + H+ [periplasm] → Chloramphenicol 3-Glucuronide [cytosol] + H+ [cytosol] | several | - | - | -
beta-glucuronidase reaction product export Chloramphenicol, periplasmatic | Chloramphenicol [cytosol] → Chloramphenicol [periplasm] | several | - | - | -
Chloramphenicol diffusion extracellular to periplasm | Chloramphenicol [extracellular space] ⇌ Chloramphenicol [periplasm] | several | - | - | -
Cholate diffusion extracellular to periplasm | Cholate [extracellular space] ⇌ Cholate [periplasm] | several | - | - | -
Bile acid transport, cholate, periplasmatic | Cholate [periplasm] + H+ [periplasm] ⇌ Cholate [cytosol] + H+ [cytosol] | several | - | - | -
Choline diffusion extracellular to periplasm | Choline [extracellular space] ⇌ Choline [periplasm] | several | - | - | -
choline transport via proton symport, reversible, periplasmatic | Choline [periplasm] + H+ [periplasm] ⇌ Choline [cytosol] + H+ [cytosol] | several | - | - | -
Citrate diffusion extracellular to periplasm | Citrate [extracellular space] ⇌ Citrate [periplasm] | several | - | - | -
Citrate transport via succinate antiport, periplasmatic | Citrate [periplasm] + Succinate [cytosol] ⇌ Citrate [cytosol] + Succinate [periplasm] | several | - | - | -
succinate transport via proton symport (2 H), periplasmatic | 2 H+ [periplasm] + Succinate [periplasm] → 2 H+ [cytosol] + Succinate [cytosol] | several | - | - | -
Succinate transport via diffusion, periplasmatic | Succinate [cytosol] ⇌ Succinate [periplasm] | several | - | - | -
Succintate transport via proton symport (3 H), periplasmatic | 3 H+ [periplasm] + Succinate [periplasm] → 3 H+ [cytosol] + Succinate [cytosol] | several | - | - | -
Succinate diffusion extracellular to periplasm | Succinate [extracellular space] ⇌ Succinate [periplasm] | several | - | - | -
iron (III) dicitrate transport via ABC system, periplasmatic | ATP [cytosol] + 2 Citrate [periplasm] + Fe3+ [periplasm] + H2O [cytosol] → ADP [cytosol] + 2 Citrate [cytosol] + Fe3+ [cytosol] + H+ [cytosol] + phosphate [cytosol] | several | - | - | -
Carboxycelecoxib Glucuronide diffusion extracellular to periplasm | Carboxycelecoxib Glucuronide [extracellular space] ⇌ Carboxycelecoxib Glucuronide [periplasm] | several | - | - | -
Glucuronate transport in via proton symport Carboxycelecoxib Glucuronide, periplasmatic | Carboxycelecoxib Glucuronide [periplasm] + H+ [periplasm] → Carboxycelecoxib Glucuronide [cytosol] + H+ [cytosol] | several | - | - | -
beta-glucuronidase reaction product export Carboxycelecoxib, periplasmatic | Carboxycelecoxib [cytosol] → Carboxycelecoxib [periplasm] | several | - | - | -
Carboxycelecoxib diffusion extracellular to periplasm | Carboxycelecoxib [extracellular space] ⇌ Carboxycelecoxib [periplasm] | several | - | - | -
Celecoxib Glucuronide diffusion extracellular to periplasm | Celecoxib Glucuronide [extracellular space] ⇌ Celecoxib Glucuronide [periplasm] | several | - | - | -
Glucuronate transport in via proton symport Celecoxib Glucuronide, periplasmatic | Celecoxib Glucuronide [periplasm] + H+ [periplasm] → Celecoxib Glucuronide [cytosol] + H+ [cytosol] | several | - | - | -
beta-glucuronidase reaction product export Celecoxib, periplasmatic | Celecoxib [cytosol] → Celecoxib [periplasm] | several | - | - | -
Celecoxib diffusion extracellular to periplasm | Celecoxib [extracellular space] ⇌ Celecoxib [periplasm] | several | - | - | -
beta-glucuronidase reaction product export Clopidogrel Carboxylic Acid, periplasmatic | Clopidogrel Carboxylic Acid [cytosol] → Clopidogrel Carboxylic Acid [periplasm] | several | - | - | -
Clopidogrel Carboxylic Acid diffusion extracellular to periplasm | Clopidogrel Carboxylic Acid [extracellular space] ⇌ Clopidogrel Carboxylic Acid [periplasm] | several | - | - | -
Clopidogrel Acyl-Beta-D-Glucuronide diffusion extracellular to periplasm | Clopidogrel Acyl-Beta-D-Glucuronide [extracellular space] ⇌ Clopidogrel Acyl-Beta-D-Glucuronide [periplasm] | several | - | - | -
Glucuronate transport in via proton symport Clopidogrel Acyl-Beta-D-Glucuronide, periplasmatic | Clopidogrel Acyl-Beta-D-Glucuronide [periplasm] + H+ [periplasm] → Clopidogrel Acyl-Beta-D-Glucuronide [cytosol] + H+ [cytosol] | several | - | - | -
Chloride diffusion extracellular to periplasm | Chloride [extracellular space] ⇌ Chloride [periplasm] | several | - | - | -
Major Facilitator(MFS) TCDB:2.A.1.14.6, periplasmatic | Chloride [periplasm] ⇌ Chloride [cytosol] | several | - | - | -
carbon dioxide diffusion extracellular to periplasm | CO2 [extracellular space] ⇌ CO2 [periplasm] | several | - | - | -
CO2 Transporter via Diffusion, periplasmatic | CO2 [periplasm] ⇌ CO2 [cytosol] | several | - | - | -
Co2+ diffusion extracellular to periplasm | Co2+ [extracellular space] ⇌ Co2+ [periplasm] | several | - | - | -
cobalt transport in/out via permease (no H+), periplasmatic | Co2+ [cytosol] ⇌ Co2+ [periplasm] | several | - | - | -
L-Carnitine diffusion extracellular to periplasm | L-Carnitine [extracellular space] ⇌ L-Carnitine [periplasm] | several | - | - | -
Carnitine/butyrobetaine antiporter, periplasmatic | L-Carnitine [periplasm] + gamma-butyrobetaine [cytosol] ⇌ L-Carnitine [cytosol] + gamma-butyrobetaine [periplasm] | several | - | - | -
gamma-butyrobetaine diffusion extracellular to periplasm | gamma-butyrobetaine [extracellular space] ⇌ gamma-butyrobetaine [periplasm] | several | - | - | -
beta-glucuronidase reaction product export cerivastatin-M1, periplasmatic | cerivastatin-M1 [cytosol] → cerivastatin-M1 [periplasm] | several | - | - | -
cerivastatin-M1 diffusion extracellular to periplasm | cerivastatin-M1 [extracellular space] ⇌ cerivastatin-M1 [periplasm] | several | - | - | -
beta-glucuronidase reaction product export cerivastatin-M23, periplasmatic | cerivastatin-M23 [cytosol] → cerivastatin-M23 [periplasm] | several | - | - | -
cerivastatin-M23 diffusion extracellular to periplasm | cerivastatin-M23 [extracellular space] ⇌ cerivastatin-M23 [periplasm] | several | - | - | -
cytosine diffusion extracellular to periplasm | cytosine [extracellular space] ⇌ cytosine [periplasm] | several | - | - | -
cytosine transport in via proton symport, periplasmatic | cytosine [periplasm] + H+ [periplasm] → cytosine [cytosol] + H+ [cytosol] | several | - | - | -
crotonobetaine diffusion extracellular to periplasm | crotonobetaine [extracellular space] ⇌ crotonobetaine [periplasm] | several | - | - | -

Subsystem: Transport, periplasmatic